One subsystem of AGORA2 Enterococcus faecium UC7251, a genome-scale metabolic model of Enterococcus faecium UC7251, version 2.01: 14 reactions and 9 genes.

- H2O + O-Acylcarnitine ⇌ R total + L-Carnitine + H+ in the cytosol. O-Acylcarnitine acylhydrolase, encoded by L234_RS07270.
- acyl carrier protein + Acetyl-CoA ⇌ Acetyl-ACP + CoA in the cytosol. Acetyl Coenzyme A Acp Transacylase (EC 2.3.1.38), encoded by L234_RS12300 and L234_RS12320. MetaNetX MNXR35617.
- H2O + Palmitoyl-CoA (n-C16:0CoA) → CoA + H+ + Hexadecanoate (n-C16:0) in the cytosol. fatty-acid-CoA thioesterase (hexadecanoate) (EC 3.1.2.2, 3.1.2.22), encoded by WP_002289317.1. Rhea 16648; KEGG R01274; MetaNetX MNXR99131.
- H2O + Stearoyl-CoA (n-C18:0CoA) → CoA + H+ + octadecanoate (n-C18:0) in the cytosol. fatty-acid-CoA thioesterase (octadecanoate) (EC 3.1.2.2), encoded by WP_002289317.1. Rhea 30142; KEGG R08174; MetaNetX MNXR99133.
- H2O + Octadecenoyl-CoA (n-C18:1CoA) → CoA + H+ + octadecenoate (n-C18:1) in the cytosol. fatty-acid-CoA thioesterase (octadecenoate), encoded by WP_002289317.1. MetaNetX MNXR99134.
- H2O + alpha-Linolenoyl-CoA → CoA + H+ + alpha-linolenate in the cytosol. Palmitoyl Coenzyme A Hydrolase (EC 3.1.2.2), encoded by WP_002289317.1.
- H2O + timnodonyl coenzyme A → CoA + H+ + timnodonic acid C20:5, n-3 in the cytosol. Palmitoyl Coenzyme A Hydrolase (EC 3.1.2.2), encoded by WP_002289317.1.
- cervonyl coenzyme A + H2O → CoA + cervonic acid, C22:6 n-3 + H+ in the cytosol. Palmitoyl Coenzyme A Hydrolase (EC 3.1.2.2), encoded by WP_002289317.1.
- H2O + linoleic coenzyme A → CoA + H+ + linoleate in the cytosol. Palmitoyl Coenzyme A Hydrolase (EC 3.1.2.2), encoded by WP_002289317.1.
- H2O + gamma-linolenoyl-CoA(4-) → CoA + H+ + gamma-linolenate in the cytosol. Palmitoyl Coenzyme A Hydrolase (EC 3.1.2.2), encoded by WP_002289317.1.
- dihomo-gamma-linolenyl coenzyme A + H2O → CoA + dihomo-gamma-linolenic acid (n-6) + H+ in the cytosol. Palmitoyl Coenzyme A Hydrolase (EC 3.1.2.2), encoded by WP_002289317.1.
- arachidonoyl-CoA(4-) + H2O → arachidonate + CoA + H+ in the cytosol. Palmitoyl Coenzyme A Hydrolase (EC 3.1.2.2), encoded by WP_002289317.1.
- acyl carrier protein + Malonyl-CoA ⇌ CoA + Malonyl-[acyl-carrier protein] in the cytosol. Malonyl Coenzyme A-Acp Transacylase (EC 2.3.1.85), encoded by L234_RS12310 or L234_RS05725 or fabD. MetaNetX MNXR35619.
- O2 + Palmitoyl-CoA (n-C16:0CoA) + All-trans-Retinol → Retinyl Palmitate + CoA + H2O in the cytosol. Palmitoyl-CoA:retinol O-acyltransferase, encoded by WP_002291445.1 or L234_RS11255.

Genes: L234_RS07270, L234_RS12300, L234_RS12320, WP_002289317.1, L234_RS12310, L234_RS05725, fabD, WP_002291445.1, L234_RS11255

Subsystem: Fatty acid oxidation